The Consensus Genome-Scale Metabolic Model of Yeast (hongzhonglu/digital_cell_course): Glutathione metabolism
Organism: Saccharomyces cerevisiae S288C
13 reactions and 20 genes.

- 2 glutathione + hydrogen peroxide -> glutathione disulfide + 2 H2O in the mitochondrion. glutathione peroxidase, mitochondria, encoded by GRX5 [YPL059W]. PMID 12138088. rxnDirection curated (PR #227)
- H+ + hydrogen peroxide + TRX1 -> 2 H2O + TRX1 disulphide in the peroxisome. hydrogen peroxide reductase (thioredoxin) (EC 1.11.1.15), encoded by (TRX2 [YGR209C] and AHP1 [YLR109W]) or (TRX1 [YLR043C] and AHP1 [YLR109W]). PMID 14640681. MetaNetX ID curated (PR #220) | model.S(608,437) curated (PR #222)
- H+ + hydrogen peroxide + TRX1 -> 2 H2O + TRX1 disulphide in the nucleus. thioredoxin (EC 1.11.1.15), encoded by (TRX2 [YGR209C] and DOT5 [YIL010W]) or (DOT5 [YIL010W] and TRX1 [YLR043C]). PMID 12730197. MetaNetX ID curated (PR #220) | model.S(607,795) curated (PR #222)
- RX + glutathione <-> HX + R-S-glutathione in the endoplasmic reticulum. Glutathione S-transferase 1 (EC 2.5.1.18) (GST-I), encoded by GTT1 [YIR038C]. added after new annotation (PR #142) | MetaNetX ID curated (PR #220)
- H2O + R-S-Cysteinylglycine <-> L-glycine + S-Substituted L-cysteine in the cytoplasm. Cys-Gly metallodipeptidase DUG1 (EC 3.4.13.-) (Deficient in utilization of glutathione protein 1) (GSH degradosomal complex subunit DUG1), encoded by DUG1 [YFR044C]. added after new annotation (PR #142)
- ATP + L-gamma-glutamyl-L-cysteine + L-glycine -> ADP + glutathione + H+ + phosphate in the cytoplasm. glutathione synthetase (EC 6.3.2.3), encoded by GSH2 [YOL049W].
- glutathione + L-alanine -> L-cysteinylglycine + L-gamma-glutamyl-L-alanine in the cytoplasm. g-glutamyltransferase (EC 2.3.2.2, 3.4.19.13), encoded by ECM38 [YLR299W].
- H2O + L-cysteinylglycine <-> L-cysteine + L-glycine in the cytoplasm. L-cysteinylglycine dipeptidase (EC 3.4.13.-), encoded by DUG1 [YFR044C]. added after new annotation (PR #142)
- 2 glutathione + hydrogen peroxide -> glutathione disulfide + 2 H2O in the cytoplasm. glutathione peridoxase (EC 1.11.1.15, 1.11.1.9), encoded by URE2 [YNL229C] or GPX2 [YBR244W] or GRX1 [YCL035C] or GRX2 [YDR513W] or HYR1 [YIR037W] or GPX1 [YKL026C]. rxnDirection curated (PR #227)
- glutathione -> L-cysteinylglycine + 5-oxo-L-proline in the cytoplasm. Glutathione-specific gamma-glutamylcyclotransferase (Gamma-GCG) (EC 4.3.2.-), encoded by GCG1 [YER163C]. added after new annotation (PR #142)
- S-adenosylmethioninamine + cadaverine -> 5'-S-methyl-5'-thioadenosine + H+ + aminopropylcadaverine in the cytoplasm. S-adenosylmethioninamine:cadaverine 3-aminopropyltransferase (EC 2.5.1.16), encoded by SPE3 [YPR069C] or SPE4 [YLR146C]. New rxns from databases curation (PR #304)
- H+ + hydrogen peroxide + TRX1 -> 2 H2O + TRX1 disulphide in the cytoplasm. hydrogen peroxide reductase (thioredoxin) (EC 1.11.1.15), encoded by (TSA2 [YDR453C] and TRX2 [YGR209C]) or (TSA2 [YDR453C] and TRX1 [YLR043C]). PMID 15210711. MetaNetX ID curated (PR #220) | model.S(601,435) curated (PR #222)
- NADPH + TRX1 disulphide -> NADP(+) + TRX1 in the cytoplasm. thioredoxin reductase (NADPH) (EC 1.8.1.9), encoded by (TRR1 [YDR353W] and TRX2 [YGR209C]) or (TRR1 [YDR353W] and TRX1 [YLR043C]) or TRR1 [YDR353W]. alternative MetaNetX ID MNXR137353 (PR #220) | model.S(601,796) curated (PR #222)

Genes: ECM38, URE2, GPX2, GRX1, GRX2, HYR1, GPX1, GRX5, GSH2, TSA2, TRX2, TRX1, AHP1, DOT5, TRR1, GCG1, GTT1, DUG1, SPE3, SPE4